One subsystem of AGORA2 Streptococcus agalactiae FSL C1 487, a genome-scale metabolic model of Streptococcus agalactiae FSL C1 487, version 2.01: 6 reactions and 4 genes.

- 5-hydroxy-L-tryptophan + H+ -> CO2 + Serotonin in the cytosol. 5-Hydroxy-L-Tryptophan Decarboxy-Lyase (EC 4.1.1.28), encoded by WP_000019272.1 or SAG0007_RS121275. MetaNetX MNXR95078.
- 5-hydroxykynurenine + H+ -> 5-Hydroxykynurenamine + CO2 in the cytosol. 5-Hydroxykynurenamine Decarboxy-Lyase (EC 4.1.1.28), encoded by WP_000019272.1 or SAG0007_RS121275. MetaNetX MNXR279.
- 2 Acetyl-CoA <-> Acetoacetyl-CoA + CoA in the cytosol. Acetyl Coenzyme A C-Acetyltransferase (EC 2.3.1.9), no gene assigned. Rhea 21039; KEGG R00238; MetaNetX MNXR95194.
- 5-(beta-Formylethyl)-4,6-dihydroxypicolinate + H2O + NADP+ <-> 5-(beta-Carboxyethyl)-4,6-dihydroxypicolinate + 2 H+ + NADPH in the cytosol. 5-(2-Formylethyl)-4,6-dihydroxypicolinate: NADP+ Oxidoreductase, encoded by WP_000542446.1 or SAG0007_RS115830.
- 5-(beta-Formylethyl)-4,6-dihydroxypicolinate + H2O + NAD+ <-> 5-(beta-Carboxyethyl)-4,6-dihydroxypicolinate + 2 H+ + NADH in the cytosol. 5-(2-Formylethyl)-4,6-dihydroxypicolinate: NAD+ Oxidoreductase, encoded by WP_000542446.1 or SAG0007_RS115830.
- H+ + L-tryptophan -> CO2 + Tryptamine in the cytosol. L-Tryptophan Decarboxy-Lyase (EC 4.1.1.28), encoded by SAG0007_RS121275 or WP_000019272.1. Rhea 30342; KEGG R00685; MetaNetX MNXR101250.

Genes: WP_000019272.1, SAG0007_RS121275, WP_000542446.1, SAG0007_RS115830

Subsystem: Tryptophan metabolism